A KEGG organism pathway
Organism: Francisella tularensis subsp. holarctica FTNF002-00 (Prokaryotes > Bacteria > other Gammaproteobacteria > Francisella)
The steps and any description are KEGG's general ones. This genome's genes are matched to them by orthology.

[Reaction sequence 1]
Step 1: UDP => dUDP. dUDP + Thioredoxin disulfide + H2O <=> Thioredoxin + UDP (R02018, EC 1.17.4.1). Catalysed by ribonucleoside-diphosphate reductase alpha chain: nrdA (FTA_1039); ribonucleoside-diphosphate reductase beta chain: FTA_1036.
Step 2: dUDP <=> dUTP. ATP + dUDP <=> ADP + dUTP (R02331, EC 2.7.4.6). Catalysed by nucleoside-diphosphate kinase: ndk (FTA_1385).
Step 3: dUTP => dUMP. dUTP + H2O <=> dUMP + Diphosphate (R02100, EC 3.6.1.23). Catalysed by dUTP diphosphatase: dut (FTA_0246).
Step 4: dUMP => dTMP. dUMP + 5,10-Methylenetetrahydrofolate <=> Dihydrofolate + dTMP (R02101, EC 2.1.1.45). Catalysed by thymidylate synthase: thyA (FTA_0755).
Step 5: dTMP => dTDP. ATP + dTMP <=> ADP + dTDP (R02094, EC 2.7.4.9). Catalysed by dTMP kinase: tmk (FTA_1757).
Step 6: dTDP <=> dTTP. ATP + dTDP <=> ADP + dTTP (R02093, EC 2.7.4.6). Catalysed by nucleoside-diphosphate kinase: ndk.

[Reaction sequence 2]
Step 1: UMP <=> UDP. ATP + UMP <=> ADP + UDP (R00158, EC 2.7.4.22). Catalysed by uridylate kinase: pyrH (FTA_0242).
Step 2: UDP <=> UTP. ATP + UDP <=> ADP + UTP (R00156, EC 2.7.4.6). Catalysed by nucleoside-diphosphate kinase: ndk.
Step 3: UTP => CTP. ATP + UTP + Ammonia <=> ADP + Orthophosphate + CTP (R00571, EC 6.3.4.2). Catalysed by CTP synthase: pyrG (FTA_1386). Alternatively: ATP + UTP + L-Glutamine + H2O <=> ADP + Orthophosphate + CTP + L-Glutamate (R00573, EC 6.3.4.2). Catalysed by CTP synthase: pyrG.
Step 4: CTP <=> CDP. ATP + CDP <=> ADP + CTP (R00570, EC 2.7.4.6). Catalysed by nucleoside-diphosphate kinase: ndk.

[Reaction sequence 3]
Step 1: ADP => dADP. dADP + Thioredoxin disulfide + H2O <=> Thioredoxin + ADP (R02017, EC 1.17.4.1). Catalysed by ribonucleoside-diphosphate reductase alpha chain: nrdA; ribonucleoside-diphosphate reductase beta chain: FTA_1036.
Step 2: dADP => dATP. ATP + dADP <=> ADP + dATP (R01137, EC 2.7.4.6). Catalysed by nucleoside-diphosphate kinase: ndk.
Step 3: New starting compound: GDP => dGDP. dGDP + Thioredoxin disulfide + H2O <=> GDP + Thioredoxin (R02019, EC 1.17.4.1). Catalysed by ribonucleoside-diphosphate reductase alpha chain: nrdA; ribonucleoside-diphosphate reductase beta chain: FTA_1036.
Step 4: dGDP => dGTP. ATP + dGDP <=> ADP + dGTP (R01857, EC 2.7.4.6). Catalysed by nucleoside-diphosphate kinase: ndk.
Step 5: New starting compound: CDP => dCDP. dCDP + Thioredoxin disulfide + H2O <=> Thioredoxin + CDP (R02024, EC 1.17.4.1). Catalysed by ribonucleoside-diphosphate reductase alpha chain: nrdA; ribonucleoside-diphosphate reductase beta chain: FTA_1036.
Step 6: dCDP <=> dCTP. ATP + dCDP <=> ADP + dCTP (R02326, EC 2.7.4.6). Catalysed by nucleoside-diphosphate kinase: ndk.
Step 7: New starting compound: UDP => dUDP. Reaction R02018 (nrdA, FTA_1036), as in step 1 of reaction sequence 1.
Step 8: dUDP <=> dUTP. Reaction R02331 (ndk), as in step 2 of reaction sequence 1.

[Reaction sequence 4]
Step 1: L-Glutamine => Carbamoyl phosphate. 2 ATP + L-Glutamine + HCO3- + H2O <=> 2 ADP + Orthophosphate + L-Glutamate + Carbamoyl phosphate (R00575, EC 6.3.5.5). Catalysed by carbamoyl-phosphate synthase large subunit: carB (FTA_0036); carbamoyl-phosphate synthase small subunit: carA (FTA_0037).
Step 2: Carbamoyl phosphate => N-Carbamoyl-L-aspartate. Carbamoyl phosphate + L-Aspartate <=> Orthophosphate + N-Carbamoyl-L-aspartate (R01397, EC 2.1.3.2). Catalysed by aspartate carbamoyltransferase catalytic subunit: pyrB (FTA_0035).
Step 3: N-Carbamoyl-L-aspartate <=> (S)-Dihydroorotate. (S)-Dihydroorotate + H2O <=> N-Carbamoyl-L-aspartate (R01993, EC 3.5.2.3). Catalysed by dihydroorotase: pyrC (FTA_0040).
Step 4: (S)-Dihydroorotate <=> Orotate. (S)-Dihydroorotate + Quinone <=> Orotate + Hydroquinone (R01868, EC 1.3.5.2). Catalysed by dihydroorotate dehydrogenase: FTA_0054.
Step 5: Orotate + 5-Phospho-alpha-D-ribose 1-diphosphate <=> Orotidine 5'-phosphate. Orotidine 5'-phosphate + Diphosphate <=> Orotate + 5-Phospho-alpha-D-ribose 1-diphosphate (R01870, EC 2.4.2.10). Catalysed by orotate phosphoribosyltransferase: pyrE (FTA_0535).
Step 6: Orotidine 5'-phosphate => UMP. Orotidine 5'-phosphate <=> UMP + CO2 (R00965, EC 4.1.1.23). Catalysed by orotidine-5'-phosphate decarboxylase: pyrF (FTA_0053).

[Further reactions]
Uracil => UMP. UMP + Diphosphate <=> Uracil + 5-Phospho-alpha-D-ribose 1-diphosphate (R00966, EC 2.4.2.9). Catalysed by uracil phosphoribosyltransferase: upp (FTA_1604).
Uridine => UMP. ATP + Uridine <=> ADP + UMP (R00964, EC 2.7.1.48). Catalysed by uridine kinase: udk (FTA_1618).
Uridine => UMP. UTP + Uridine <=> UDP + UMP (R00967). Catalysed by uridine kinase: udk.
Uridine => UMP. GTP + Uridine <=> GDP + UMP (R00968, EC 2.7.1.48). Catalysed by uridine kinase: udk.
Uridine => UMP. ITP + Uridine <=> IDP + UMP (R00970). Catalysed by uridine kinase: udk.
Uridine <=> Uracil. Uridine + Orthophosphate <=> Uracil + alpha-D-Ribose 1-phosphate (R01876, EC 2.4.2.3). Catalysed by uridine phosphorylase: FTA_1572.
Uridine => UMP. dGTP + Uridine <=> dGDP + UMP (R01880). Catalysed by uridine kinase: udk.
Uridine => UMP. dTTP + Uridine <=> dTDP + UMP (R02097). Catalysed by uridine kinase: udk.
Uridine => UMP. dCTP + Uridine <=> dCDP + UMP (R02327). Catalysed by uridine kinase: udk.
Uridine => UMP. dUTP + Uridine <=> dUDP + UMP (R02332). Catalysed by uridine kinase: udk.
dUMP => dUDP. ATP + dUMP <=> ADP + dUDP (R02098, EC 2.7.4.9). Catalysed by dTMP kinase: tmk.
Deoxyuridine => dUMP. ATP + Deoxyuridine <=> ADP + dUMP (R02099, EC 2.7.1.21). Catalysed by thymidine kinase: tdk (FTA_0941).
Deoxyuridine <=> Uracil. Deoxyuridine + Orthophosphate <=> Uracil + 2-Deoxy-D-ribose 1-phosphate (R02484, EC 2.4.2.3). Catalysed by uridine phosphorylase: FTA_1572.
Thymidine => dTMP. ATP + Thymidine <=> ADP + dTMP (R01567, EC 2.7.1.21). Catalysed by thymidine kinase: tdk.
Cytidine => CMP. ATP + Cytidine <=> ADP + CMP (R00513, EC 2.7.1.48). Catalysed by uridine kinase: udk.
Cytidine => CMP. UTP + Cytidine <=> UDP + CMP (R00516). Catalysed by uridine kinase: udk.
CMP <=> CDP. ATP + CMP <=> ADP + CDP (R00512, EC 2.7.4.25). Catalysed by CMP/dCMP kinase: cmk (FTA_1072).
dCMP <=> dCDP. ATP + dCMP <=> ADP + dCDP (R01665, EC 2.7.4.25). Catalysed by CMP/dCMP kinase: cmk.
2'-Deoxy-5-hydroxymethylcytidine-5'-diphosphate => 2'-Deoxy-5-hydroxymethylcytidine-5'-triphosphate. 2'-Deoxy-5-hydroxymethylcytidine-5'-diphosphate + ATP <=> 2'-Deoxy-5-hydroxymethylcytidine-5'-triphosphate + ADP (R00139, EC 2.7.4.6). Catalysed by nucleoside-diphosphate kinase: ndk.
Deoxycytidine => Deoxyuridine. Deoxycytidine + H2O <=> Deoxyuridine + Ammonia (R02485, EC 3.5.4.5). Catalysed by cytidine deaminase: cdd (FTA_1573).
dCTP => dUTP. dCTP + H2O <=> dUTP + Ammonia (R02325, EC 3.5.4.13). Catalysed by dCTP deaminase: dcd (FTA_1277).
Cytidine => CMP. GTP + Cytidine <=> GDP + CMP (R00517, EC 2.7.1.48). Catalysed by uridine kinase: udk.
Cytidine => CMP. dATP + Cytidine <=> dADP + CMP (R01548). Catalysed by uridine kinase: udk.
Cytidine => Uridine. Cytidine + H2O <=> Uridine + Ammonia (R01878, EC 3.5.4.5). Catalysed by cytidine deaminase: cdd.
Cytidine => CMP. dGTP + Cytidine <=> dGDP + CMP (R02091). Catalysed by uridine kinase: udk.
Cytidine => CMP. dCTP + Cytidine <=> dCDP + CMP (R02371). Catalysed by uridine kinase: udk.
Cytidine => CMP. dUTP + Cytidine <=> dUDP + CMP (R02372). Catalysed by uridine kinase: udk.

This pathway is Pyrimidine metabolism - Francisella tularensis subsp. holarctica FTNF002-00.
KEGG pathway fta00240
Class: Metabolism > Nucleotide metabolism

[Modules complete in this genome]
Pyrimidine ribonucleotide biosynthesis, UMP => UDP/UTP,CDP/CTP (M00052)
Deoxyribonucleotide biosynthesis, ADP/GDP/CDP/UDP => dATP/dGTP/dCTP/dUTP (M00053)
Pyrimidine deoxyribonucleotide biosynthesis, UDP => dTTP (M00938)
